Porphyrin and chlorophyll metabolism in Olsenella sp. kh2p3
Subsystem of 1797112.0 (lanl/friendlyNets), a genome-scale metabolic model of Olsenella sp. kh2p3. It holds 17 reactions and 2 genes.
The model file names no subsystems; reactions are grouped by the subsystem or pathway that their identifiers have in BiGG, VMH, KEGG or MetaCyc, so a group may be only a fragment of its pathway.

- O2 + 4 H+ + 4 Fe2+ -> 4 fe3 + 2 H2O in the cytosol. Fe(II):oxygen oxidoreductase (EC 1.16.3.1), encoded by MCR5392469.1.
- ATP + H+ + Cobinamide -> Triphosphate + Adenosyl cobinamide in the cytosol. ATP:cobinamide Cobeta-adenosyltransferase (EC 2.5.1.17), no gene assigned.
- Adenosyl cobinamide + ATP -> Adenosyl cobinamide phosphate + ADP + H+ in the cytosol. Adenosyl cobinamide kinase (EC 2.7.1.156), no gene assigned.
- GTP + Adenosyl cobinamide phosphate -> Adenosylcobinamide-GDP + PPi + H+ in the cytosol. Adenosyl cobinamide phosphate guanyltransferase (EC 2.7.7.62), no gene assigned.
- alpha-Ribazole + Adenosylcobinamide-GDP -> H+ + GMP + Calomide in the cytosol. Adenosylcobalamin 5'-phosphate synthase (EC 2.7.8.26), no gene assigned.
- Nicotinate ribonucleotide + Dimethylbenzimidazole -> H+ + Niacin + alpha-Ribazole 5'-phosphate in the cytosol. Nicotinate-nucleotide:dimethylbenzimidazole phospho-D-ribosyltransferase (EC 2.4.2.21), no gene assigned.
- alpha-Ribazole 5'-phosphate + H2O -> alpha-Ribazole + Phosphate in the cytosol. alpha-ribazole 5-phosphate phosphatase (EC 3.1.3.73), no gene assigned.
- NAD + 7(1)-Hydroxychlorophyll a -> NADH + H+ + Chlorophyll b in the cytosol. 7(1)-hydroxychlorophyll-a:NAD+ oxidoreductase (EC 1.1.1.294), no gene assigned.
- tRNA-Glu + ATP + L-Glutamate -> L-Glutamyl-tRNA-Glu + PPi + AMP + H+ in the cytosol. L-Glutamate:tRNA(Glu) ligase (AMP-forming) (EC 6.1.1.17, 6.1.1.24), encoded by MCR5393630.1 or MCR5393630.1.
- NADPH + H+ + L-Glutamyl-tRNA-Glu -> NADP + L-Glutamate1-semialdehyde + tRNA-Glu in the cytosol. L-glutamate-semialdehyde: NADP+ oxidoreductase(L-glutamyl-tRNA(Glu)-forming) (EC 1.2.1.70), no gene assigned.
- L-Glutamate1-semialdehyde -> 5-Aminolevulinate in the cytosol. (S)-4-Amino-5-oxopentanoate 4,5-aminomutase (EC 5.4.3.8), no gene assigned.
- 2 5-Aminolevulinate -> 2 H2O + H+ + Porphobilinogen in the cytosol. 5-aminolevulinate hydro-lyase (adding 5-aminolevulinate and cyclizing; porphobilinogen-forming) (EC 4.2.1.24), no gene assigned.
- 4 Porphobilinogen + H2O -> Hydroxymethylbilane + 4 NH3 in the cytosol. porphobilinogen:(4-[2-carboxyethyl]-3-[carboxymethyl]pyrrol-2-yl)methyltransferase (hydrolysing) (EC 2.5.1.61, 4.3.1.8), no gene assigned.
- Hydroxymethylbilane -> UroporphyrinogenIII + H2O in the cytosol. Hydroxymethylbilane hydro-lyase(cyclizing) (EC 4.2.1.75), no gene assigned.
- 2 S-Adenosyl-L-methionine + UroporphyrinogenIII -> 2 S-Adenosyl-homocysteine + H+ + Precorrin 2 in the cytosol. S-Adenosyl-L-methionine:uroporphyrin-III C-methyltransferase (EC 2.1.1.107), no gene assigned.
- Precorrin 2 + NAD -> Sirohydrochlorin + NADH + 2 H+ in the cytosol. S-Adenosyl-L-methionine:uroporphyrin-III C-methyltransferase (EC 1.3.1.76), no gene assigned.
- Sirohydrochlorin + Fe2+ -> 2 H+ + Siroheme in the cytosol. S-Adenosyl-L-methionine:uroporphyrin-III C-methyltransferase (EC 4.99.1.4), no gene assigned.

Genes: MCR5393630.1, MCR5392469.1